One subsystem of pcSecKmarx_NG (edkerk/pcSecYeastSpecies), a genome-scale metabolic model of an organism or community that the file does not name: 21501 reactions and 269 genes (part 89 of 104).
The model file names no subsystems; reactions are grouped by the subsystem or pathway that their identifiers have in BiGG, VMH, KEGG or MetaCyc, so a group may be only a fragment of its pathway.

reaction | equation | compartment | EC | gene rule | PMID
antiport: citrate vs H+ [e]<=>[c] | H+ [cytoplasm] + citrate [extracellular] -> citrate [cytoplasm] + H+ [extracellular] | several | - | KLMA_50433 | -
antiport: citrate, H+ vs phosphoenolpyruvate [e]<=>[c] | H+ [cytoplasm] + citrate [cytoplasm] + phosphoenolpyruvate [extracellular] -> phosphoenolpyruvate [cytoplasm] + H+ [extracellular] + citrate [extracellular] | several | - | KLMA_80068 | -
antiport: citrate vs H+ [e]<=>[c] | H+ [cytoplasm] + citrate [extracellular] -> citrate [cytoplasm] + H+ [extracellular] | several | - | KLMA_80068 | -
antiport: citrate, H+ vs phosphoenolpyruvate [e]<=>[c] | H+ [cytoplasm] + citrate [cytoplasm] + phosphoenolpyruvate [extracellular] -> phosphoenolpyruvate [cytoplasm] + H+ [extracellular] + citrate [extracellular] | several | - | KLMA_70354 | -
antiport: citrate, H+ vs phosphoenolpyruvate [e]<=>[c] | phosphoenolpyruvate [cytoplasm] + H+ [extracellular] + citrate [extracellular] -> H+ [cytoplasm] + citrate [cytoplasm] + phosphoenolpyruvate [extracellular] | several | - | KLMA_70354 | -
antiport: citrate, H+ vs phosphoenolpyruvate [e]<=>[c] | H+ [cytoplasm] + citrate [cytoplasm] + phosphoenolpyruvate [extracellular] -> phosphoenolpyruvate [cytoplasm] + H+ [extracellular] + citrate [extracellular] | several | - | KLMA_60531 | -
antiport: citrate, H+ vs phosphoenolpyruvate [e]<=>[c] | phosphoenolpyruvate [cytoplasm] + H+ [extracellular] + citrate [extracellular] -> H+ [cytoplasm] + citrate [cytoplasm] + phosphoenolpyruvate [extracellular] | several | - | KLMA_60531 | -
antiport: citrate, H+ vs phosphoenolpyruvate [e]<=>[c] | H+ [cytoplasm] + citrate [cytoplasm] + phosphoenolpyruvate [extracellular] -> phosphoenolpyruvate [cytoplasm] + H+ [extracellular] + citrate [extracellular] | several | - | KLMA_80106 | -
antiport: citrate, H+ vs phosphoenolpyruvate [e]<=>[c] | phosphoenolpyruvate [cytoplasm] + H+ [extracellular] + citrate [extracellular] -> H+ [cytoplasm] + citrate [cytoplasm] + phosphoenolpyruvate [extracellular] | several | - | KLMA_80106 | -
antiport: citrate, H+ vs phosphoenolpyruvate [e]<=>[c] | H+ [cytoplasm] + citrate [cytoplasm] + phosphoenolpyruvate [extracellular] -> phosphoenolpyruvate [cytoplasm] + H+ [extracellular] + citrate [extracellular] | several | - | KLMA_60041 | -
antiport: citrate, H+ vs phosphoenolpyruvate [e]<=>[c] | phosphoenolpyruvate [cytoplasm] + H+ [extracellular] + citrate [extracellular] -> H+ [cytoplasm] + citrate [cytoplasm] + phosphoenolpyruvate [extracellular] | several | - | KLMA_60041 | -
antiport: citrate, H+ vs phosphoenolpyruvate [e]<=>[c] | H+ [cytoplasm] + citrate [cytoplasm] + phosphoenolpyruvate [extracellular] -> phosphoenolpyruvate [cytoplasm] + H+ [extracellular] + citrate [extracellular] | several | - | KLMA_30093 | -
antiport: citrate, H+ vs phosphoenolpyruvate [e]<=>[c] | phosphoenolpyruvate [cytoplasm] + H+ [extracellular] + citrate [extracellular] -> H+ [cytoplasm] + citrate [cytoplasm] + phosphoenolpyruvate [extracellular] | several | - | KLMA_30093 | -
antiport: citrate, H+ vs phosphoenolpyruvate [e]<=>[c] | H+ [cytoplasm] + citrate [cytoplasm] + phosphoenolpyruvate [extracellular] -> phosphoenolpyruvate [cytoplasm] + H+ [extracellular] + citrate [extracellular] | several | - | KLMA_20795 | -
antiport: citrate, H+ vs phosphoenolpyruvate [e]<=>[c] | phosphoenolpyruvate [cytoplasm] + H+ [extracellular] + citrate [extracellular] -> H+ [cytoplasm] + citrate [cytoplasm] + phosphoenolpyruvate [extracellular] | several | - | KLMA_20795 | -
antiport: citrate, H+ vs phosphoenolpyruvate [e]<=>[c] | H+ [cytoplasm] + citrate [cytoplasm] + phosphoenolpyruvate [extracellular] -> phosphoenolpyruvate [cytoplasm] + H+ [extracellular] + citrate [extracellular] | several | - | KLMA_20485 | -
antiport: citrate, H+ vs phosphoenolpyruvate [e]<=>[c] | phosphoenolpyruvate [cytoplasm] + H+ [extracellular] + citrate [extracellular] -> H+ [cytoplasm] + citrate [cytoplasm] + phosphoenolpyruvate [extracellular] | several | - | KLMA_20485 | -
antiport: citrate, H+ vs phosphoenolpyruvate [e]<=>[c] | H+ [cytoplasm] + citrate [cytoplasm] + phosphoenolpyruvate [extracellular] -> phosphoenolpyruvate [cytoplasm] + H+ [extracellular] + citrate [extracellular] | several | - | KLMA_20592 | -
antiport: citrate, H+ vs phosphoenolpyruvate [e]<=>[c] | phosphoenolpyruvate [cytoplasm] + H+ [extracellular] + citrate [extracellular] -> H+ [cytoplasm] + citrate [cytoplasm] + phosphoenolpyruvate [extracellular] | several | - | KLMA_20592 | -
antiport: citrate, H+ vs phosphoenolpyruvate [e]<=>[c] | H+ [cytoplasm] + citrate [cytoplasm] + phosphoenolpyruvate [extracellular] -> phosphoenolpyruvate [cytoplasm] + H+ [extracellular] + citrate [extracellular] | several | - | KLMA_50433 | -
antiport: citrate, H+ vs phosphoenolpyruvate [e]<=>[c] | phosphoenolpyruvate [cytoplasm] + H+ [extracellular] + citrate [extracellular] -> H+ [cytoplasm] + citrate [cytoplasm] + phosphoenolpyruvate [extracellular] | several | - | KLMA_50433 | -
antiport: citrate, H+ vs succinate [e]<=>[c] | H+ [cytoplasm] + citrate [cytoplasm] + succinate [extracellular] -> succinate [cytoplasm] + H+ [extracellular] + citrate [extracellular] | several | - | KLMA_80068 | -
antiport: citrate, H+ vs succinate [e]<=>[c] | succinate [cytoplasm] + H+ [extracellular] + citrate [extracellular] -> H+ [cytoplasm] + citrate [cytoplasm] + succinate [extracellular] | several | - | KLMA_80068 | -
antiport: citrate, H+ vs succinate [e]<=>[c] | H+ [cytoplasm] + citrate [cytoplasm] + succinate [extracellular] -> succinate [cytoplasm] + H+ [extracellular] + citrate [extracellular] | several | - | KLMA_70354 | -
antiport: citrate, H+ vs succinate [e]<=>[c] | succinate [cytoplasm] + H+ [extracellular] + citrate [extracellular] -> H+ [cytoplasm] + citrate [cytoplasm] + succinate [extracellular] | several | - | KLMA_70354 | -
antiport: citrate, H+ vs succinate [e]<=>[c] | H+ [cytoplasm] + citrate [cytoplasm] + succinate [extracellular] -> succinate [cytoplasm] + H+ [extracellular] + citrate [extracellular] | several | - | KLMA_60531 | -
antiport: citrate, H+ vs succinate [e]<=>[c] | succinate [cytoplasm] + H+ [extracellular] + citrate [extracellular] -> H+ [cytoplasm] + citrate [cytoplasm] + succinate [extracellular] | several | - | KLMA_60531 | -
antiport: citrate, H+ vs succinate [e]<=>[c] | H+ [cytoplasm] + citrate [cytoplasm] + succinate [extracellular] -> succinate [cytoplasm] + H+ [extracellular] + citrate [extracellular] | several | - | KLMA_80106 | -
antiport: citrate, H+ vs succinate [e]<=>[c] | succinate [cytoplasm] + H+ [extracellular] + citrate [extracellular] -> H+ [cytoplasm] + citrate [cytoplasm] + succinate [extracellular] | several | - | KLMA_80106 | -
antiport: citrate, H+ vs succinate [e]<=>[c] | H+ [cytoplasm] + citrate [cytoplasm] + succinate [extracellular] -> succinate [cytoplasm] + H+ [extracellular] + citrate [extracellular] | several | - | KLMA_60041 | -
antiport: citrate, H+ vs succinate [e]<=>[c] | succinate [cytoplasm] + H+ [extracellular] + citrate [extracellular] -> H+ [cytoplasm] + citrate [cytoplasm] + succinate [extracellular] | several | - | KLMA_60041 | -
antiport: citrate, H+ vs succinate [e]<=>[c] | H+ [cytoplasm] + citrate [cytoplasm] + succinate [extracellular] -> succinate [cytoplasm] + H+ [extracellular] + citrate [extracellular] | several | - | KLMA_30093 | -
antiport: citrate, H+ vs succinate [e]<=>[c] | succinate [cytoplasm] + H+ [extracellular] + citrate [extracellular] -> H+ [cytoplasm] + citrate [cytoplasm] + succinate [extracellular] | several | - | KLMA_30093 | -
antiport: citrate, H+ vs succinate [e]<=>[c] | H+ [cytoplasm] + citrate [cytoplasm] + succinate [extracellular] -> succinate [cytoplasm] + H+ [extracellular] + citrate [extracellular] | several | - | KLMA_20795 | -
antiport: citrate, H+ vs succinate [e]<=>[c] | succinate [cytoplasm] + H+ [extracellular] + citrate [extracellular] -> H+ [cytoplasm] + citrate [cytoplasm] + succinate [extracellular] | several | - | KLMA_20795 | -
antiport: citrate, H+ vs succinate [e]<=>[c] | H+ [cytoplasm] + citrate [cytoplasm] + succinate [extracellular] -> succinate [cytoplasm] + H+ [extracellular] + citrate [extracellular] | several | - | KLMA_20485 | -
antiport: citrate, H+ vs succinate [e]<=>[c] | succinate [cytoplasm] + H+ [extracellular] + citrate [extracellular] -> H+ [cytoplasm] + citrate [cytoplasm] + succinate [extracellular] | several | - | KLMA_20485 | -
antiport: citrate, H+ vs succinate [e]<=>[c] | H+ [cytoplasm] + citrate [cytoplasm] + succinate [extracellular] -> succinate [cytoplasm] + H+ [extracellular] + citrate [extracellular] | several | - | KLMA_20592 | -
antiport: citrate, H+ vs succinate [e]<=>[c] | succinate [cytoplasm] + H+ [extracellular] + citrate [extracellular] -> H+ [cytoplasm] + citrate [cytoplasm] + succinate [extracellular] | several | - | KLMA_20592 | -
antiport: citrate, H+ vs succinate [e]<=>[c] | H+ [cytoplasm] + citrate [cytoplasm] + succinate [extracellular] -> succinate [cytoplasm] + H+ [extracellular] + citrate [extracellular] | several | - | KLMA_50433 | -
antiport: citrate, H+ vs succinate [e]<=>[c] | succinate [cytoplasm] + H+ [extracellular] + citrate [extracellular] -> H+ [cytoplasm] + citrate [cytoplasm] + succinate [extracellular] | several | - | KLMA_50433 | -
diffusion: citrate [m]<=>[c] | citrate [cytoplasm] -> citrate [mitochondrion] | several | - | KLMA_60040 | -
diffusion: citrate [m]<=>[c] | citrate [mitochondrion] -> citrate [cytoplasm] | several | - | KLMA_60040 | -
diffusion: citrate, H+ [e]<=>[c] | citrate [cytoplasm] -> citrate [extracellular] | several | - | KLMA_20691 | -
diffusion: citrate, H+ [e]<=>[c] | citrate [extracellular] -> citrate [cytoplasm] | several | - | KLMA_20691 | -
diffusion: citrate, H+ [e]<=>[c] | citrate [cytoplasm] -> citrate [extracellular] | several | - | KLMA_60040 | -
diffusion: citrate, H+ [e]<=>[c] | citrate [extracellular] -> citrate [cytoplasm] | several | - | KLMA_60040 | -
diffusion: citrate, H+ [e]<=>[c] | citrate [cytoplasm] -> citrate [extracellular] | several | - | KLMA_20459 | -
diffusion: citrate, H+ [e]<=>[c] | citrate [extracellular] -> citrate [cytoplasm] | several | - | KLMA_20459 | -
diffusion: citrate, H+ [e]<=>[c] | citrate [cytoplasm] -> citrate [extracellular] | several | - | KLMA_80367 | -
diffusion: citrate, H+ [e]<=>[c] | citrate [extracellular] -> citrate [cytoplasm] | several | - | KLMA_80367 | -
diffusion: citrate, H+ [e]<=>[c] | citrate [cytoplasm] -> citrate [extracellular] | several | - | KLMA_50592 | -
diffusion: citrate, H+ [e]<=>[c] | citrate [extracellular] -> citrate [cytoplasm] | several | - | KLMA_50592 | -
diffusion: citrate, H+ [e]<=>[c] | citrate [cytoplasm] -> citrate [extracellular] | several | - | KLMA_10712 | -
diffusion: citrate, H+ [e]<=>[c] | citrate [extracellular] -> citrate [cytoplasm] | several | - | KLMA_10712 | -
diffusion: citrate, H+ [e]<=>[c] | citrate [cytoplasm] -> citrate [extracellular] | several | - | KLMA_50274 | -
diffusion: citrate, H+ [e]<=>[c] | citrate [extracellular] -> citrate [cytoplasm] | several | - | KLMA_50274 | -
diffusion: citrate [m]=>[c] | citrate [mitochondrion] -> citrate [cytoplasm] | several | - | KLMA_30208 | -
symport: 2-oxoglutarate, succinate [e]<=>[c] | 2-oxoglutarate [cytoplasm] + succinate [extracellular] -> succinate [cytoplasm] + 2-oxoglutarate [extracellular] | several | - | KLMA_30093 | -
symport: 2-oxoglutarate, fumarate [e]<=>[c] | fumarate [cytoplasm] + 2-oxoglutarate [extracellular] -> 2-oxoglutarate [cytoplasm] + fumarate [extracellular] | several | - | KLMA_30093 | -
symport: 2-oxoglutarate, fumarate [e]<=>[c] | 2-oxoglutarate [cytoplasm] + fumarate [extracellular] -> fumarate [cytoplasm] + 2-oxoglutarate [extracellular] | several | - | KLMA_30093 | -
symport: 2-oxoglutarate, fumarate [e]<=>[c] | fumarate [cytoplasm] + 2-oxoglutarate [extracellular] -> 2-oxoglutarate [cytoplasm] + fumarate [extracellular] | several | - | KLMA_20795 | -
symport: 2-oxoglutarate, fumarate [e]<=>[c] | 2-oxoglutarate [cytoplasm] + fumarate [extracellular] -> fumarate [cytoplasm] + 2-oxoglutarate [extracellular] | several | - | KLMA_20795 | -
symport: 2-oxoglutarate, oxaloacetate [e]<=>[c] | oxaloacetate [cytoplasm] + 2-oxoglutarate [extracellular] -> 2-oxoglutarate [cytoplasm] + oxaloacetate [extracellular] | several | - | KLMA_30093 | -
symport: 2-oxoglutarate, oxaloacetate [e]<=>[c] | 2-oxoglutarate [cytoplasm] + oxaloacetate [extracellular] -> oxaloacetate [cytoplasm] + 2-oxoglutarate [extracellular] | several | - | KLMA_30093 | -
symport: 2-oxoglutarate, oxaloacetate [e]<=>[c] | oxaloacetate [cytoplasm] + 2-oxoglutarate [extracellular] -> 2-oxoglutarate [cytoplasm] + oxaloacetate [extracellular] | several | - | KLMA_20795 | -
symport: 2-oxoglutarate, oxaloacetate [e]<=>[c] | 2-oxoglutarate [cytoplasm] + oxaloacetate [extracellular] -> oxaloacetate [cytoplasm] + 2-oxoglutarate [extracellular] | several | - | KLMA_20795 | -
symport: 2-oxoglutarate, succinate [e]<=>[c] | succinate [cytoplasm] + 2-oxoglutarate [extracellular] -> 2-oxoglutarate [cytoplasm] + succinate [extracellular] | several | - | KLMA_30093 | -
symport: 2-oxoglutarate, succinate [e]<=>[c] | 2-oxoglutarate [cytoplasm] + succinate [extracellular] -> succinate [cytoplasm] + 2-oxoglutarate [extracellular] | several | - | KLMA_20795 | -
symport: 2-oxoglutarate, succinate [e]<=>[c] | succinate [cytoplasm] + 2-oxoglutarate [extracellular] -> 2-oxoglutarate [cytoplasm] + succinate [extracellular] | several | - | KLMA_20795 | -
antiport: 2-oxoglutarate vs H+ [e]<=>[c] | 2-oxoglutarate [cytoplasm] + H+ [extracellular] -> H+ [cytoplasm] + 2-oxoglutarate [extracellular] | several | - | KLMA_70354 | -
antiport: 2-oxoglutarate vs H+ [e]<=>[c] | H+ [cytoplasm] + 2-oxoglutarate [extracellular] -> 2-oxoglutarate [cytoplasm] + H+ [extracellular] | several | - | KLMA_70354 | -
antiport: 2-oxoglutarate vs H+ [e]<=>[c] | 2-oxoglutarate [cytoplasm] + H+ [extracellular] -> H+ [cytoplasm] + 2-oxoglutarate [extracellular] | several | - | KLMA_60531 | -
antiport: 2-oxoglutarate vs H+ [e]<=>[c] | H+ [cytoplasm] + 2-oxoglutarate [extracellular] -> 2-oxoglutarate [cytoplasm] + H+ [extracellular] | several | - | KLMA_60531 | -
antiport: 2-oxoglutarate vs H+ [e]<=>[c] | 2-oxoglutarate [cytoplasm] + H+ [extracellular] -> H+ [cytoplasm] + 2-oxoglutarate [extracellular] | several | - | KLMA_60041 | -
antiport: 2-oxoglutarate vs H+ [e]<=>[c] | H+ [cytoplasm] + 2-oxoglutarate [extracellular] -> 2-oxoglutarate [cytoplasm] + H+ [extracellular] | several | - | KLMA_60041 | -
antiport: 2-oxoglutarate vs H+ [e]<=>[c] | 2-oxoglutarate [cytoplasm] + H+ [extracellular] -> H+ [cytoplasm] + 2-oxoglutarate [extracellular] | several | - | KLMA_30093 | -
antiport: 2-oxoglutarate vs H+ [e]<=>[c] | H+ [cytoplasm] + 2-oxoglutarate [extracellular] -> 2-oxoglutarate [cytoplasm] + H+ [extracellular] | several | - | KLMA_30093 | -
antiport: 2-oxoglutarate vs H+ [e]<=>[c] | 2-oxoglutarate [cytoplasm] + H+ [extracellular] -> H+ [cytoplasm] + 2-oxoglutarate [extracellular] | several | - | KLMA_20795 | -
antiport: 2-oxoglutarate vs H+ [e]<=>[c] | H+ [cytoplasm] + 2-oxoglutarate [extracellular] -> 2-oxoglutarate [cytoplasm] + H+ [extracellular] | several | - | KLMA_20795 | -
antiport: 2-oxoglutarate vs H+ [e]<=>[c] | 2-oxoglutarate [cytoplasm] + H+ [extracellular] -> H+ [cytoplasm] + 2-oxoglutarate [extracellular] | several | - | KLMA_20485 | -
antiport: 2-oxoglutarate vs H+ [e]<=>[c] | H+ [cytoplasm] + 2-oxoglutarate [extracellular] -> 2-oxoglutarate [cytoplasm] + H+ [extracellular] | several | - | KLMA_20485 | -
antiport: 2-oxoglutarate vs H+ [e]<=>[c] | 2-oxoglutarate [cytoplasm] + H+ [extracellular] -> H+ [cytoplasm] + 2-oxoglutarate [extracellular] | several | - | KLMA_50433 | -
antiport: 2-oxoglutarate vs H+ [e]<=>[c] | H+ [cytoplasm] + 2-oxoglutarate [extracellular] -> 2-oxoglutarate [cytoplasm] + H+ [extracellular] | several | - | KLMA_50433 | -
antiport: 2-oxoglutarate vs H+ [e]<=>[c] | 2-oxoglutarate [cytoplasm] + H+ [extracellular] -> H+ [cytoplasm] + 2-oxoglutarate [extracellular] | several | - | KLMA_80068 | -
antiport: 2-oxoglutarate vs H+ [e]<=>[c] | H+ [cytoplasm] + 2-oxoglutarate [extracellular] -> 2-oxoglutarate [cytoplasm] + H+ [extracellular] | several | - | KLMA_80068 | -
diffusion: 2-oxoglutarate [e]<=>[c] | 2-oxoglutarate [cytoplasm] -> 2-oxoglutarate [extracellular] | several | - | KLMA_20691 | -
diffusion: 2-oxoglutarate [e]<=>[c] | 2-oxoglutarate [extracellular] -> 2-oxoglutarate [cytoplasm] | several | - | KLMA_20691 | -
diffusion: 2-oxoglutarate [e]<=>[c] | 2-oxoglutarate [cytoplasm] -> 2-oxoglutarate [extracellular] | several | - | KLMA_60040 | -
diffusion: 2-oxoglutarate [e]<=>[c] | 2-oxoglutarate [extracellular] -> 2-oxoglutarate [cytoplasm] | several | - | KLMA_60040 | -
diffusion: 2-oxoglutarate [e]<=>[c] | 2-oxoglutarate [cytoplasm] -> 2-oxoglutarate [extracellular] | several | - | KLMA_20459 | -
diffusion: 2-oxoglutarate [e]<=>[c] | 2-oxoglutarate [extracellular] -> 2-oxoglutarate [cytoplasm] | several | - | KLMA_20459 | -
diffusion: 2-oxoglutarate [e]<=>[c] | 2-oxoglutarate [cytoplasm] -> 2-oxoglutarate [extracellular] | several | - | KLMA_80367 | -
diffusion: 2-oxoglutarate [e]<=>[c] | 2-oxoglutarate [extracellular] -> 2-oxoglutarate [cytoplasm] | several | - | KLMA_80367 | -
diffusion: 2-oxoglutarate [e]<=>[c] | 2-oxoglutarate [cytoplasm] -> 2-oxoglutarate [extracellular] | several | - | KLMA_50592 | -
diffusion: 2-oxoglutarate [e]<=>[c] | 2-oxoglutarate [extracellular] -> 2-oxoglutarate [cytoplasm] | several | - | KLMA_50592 | -
diffusion: 2-oxoglutarate [e]<=>[c] | 2-oxoglutarate [cytoplasm] -> 2-oxoglutarate [extracellular] | several | - | KLMA_10712 | -
diffusion: 2-oxoglutarate [e]<=>[c] | 2-oxoglutarate [extracellular] -> 2-oxoglutarate [cytoplasm] | several | - | KLMA_10712 | -
diffusion: 2-oxoglutarate [e]<=>[c] | 2-oxoglutarate [cytoplasm] -> 2-oxoglutarate [extracellular] | several | - | KLMA_50274 | -
diffusion: 2-oxoglutarate [e]<=>[c] | 2-oxoglutarate [extracellular] -> 2-oxoglutarate [cytoplasm] | several | - | KLMA_50274 | -
symport: oxaloacetate, succinate [e]<=>[c] | oxaloacetate [cytoplasm] + succinate [extracellular] -> succinate [cytoplasm] + oxaloacetate [extracellular] | several | - | KLMA_30093 | -
symport: fumarate, oxaloacetate [e]<=>[c] | fumarate [cytoplasm] + oxaloacetate [extracellular] -> oxaloacetate [cytoplasm] + fumarate [extracellular] | several | - | KLMA_30093 | -
symport: fumarate, oxaloacetate [e]<=>[c] | oxaloacetate [cytoplasm] + fumarate [extracellular] -> fumarate [cytoplasm] + oxaloacetate [extracellular] | several | - | KLMA_30093 | -
symport: fumarate, oxaloacetate [e]<=>[c] | fumarate [cytoplasm] + oxaloacetate [extracellular] -> oxaloacetate [cytoplasm] + fumarate [extracellular] | several | - | KLMA_20795 | -
symport: fumarate, oxaloacetate [e]<=>[c] | oxaloacetate [cytoplasm] + fumarate [extracellular] -> fumarate [cytoplasm] + oxaloacetate [extracellular] | several | - | KLMA_20795 | -
antiport: fumarate vs succinate [c]<=>[m] | succinate [mitochondrion] + fumarate [cytoplasm] -> fumarate [mitochondrion] + succinate [cytoplasm] | several | - | KLMA_70354 | -
antiport: fumarate vs succinate [c]<=>[m] | fumarate [mitochondrion] + succinate [cytoplasm] -> succinate [mitochondrion] + fumarate [cytoplasm] | several | - | KLMA_70354 | -
antiport: fumarate vs succinate [c]<=>[m] | succinate [mitochondrion] + fumarate [cytoplasm] -> fumarate [mitochondrion] + succinate [cytoplasm] | several | - | KLMA_60531 | -
antiport: fumarate vs succinate [c]<=>[m] | fumarate [mitochondrion] + succinate [cytoplasm] -> succinate [mitochondrion] + fumarate [cytoplasm] | several | - | KLMA_60531 | -
antiport: fumarate vs succinate [c]<=>[m] | succinate [mitochondrion] + fumarate [cytoplasm] -> fumarate [mitochondrion] + succinate [cytoplasm] | several | - | KLMA_60041 | -
antiport: fumarate vs succinate [c]<=>[m] | fumarate [mitochondrion] + succinate [cytoplasm] -> succinate [mitochondrion] + fumarate [cytoplasm] | several | - | KLMA_60041 | -
antiport: fumarate vs succinate [c]<=>[m] | succinate [mitochondrion] + fumarate [cytoplasm] -> fumarate [mitochondrion] + succinate [cytoplasm] | several | - | KLMA_30093 | -
antiport: fumarate vs succinate [c]<=>[m] | fumarate [mitochondrion] + succinate [cytoplasm] -> succinate [mitochondrion] + fumarate [cytoplasm] | several | - | KLMA_30093 | -
antiport: fumarate vs succinate [c]<=>[m] | succinate [mitochondrion] + fumarate [cytoplasm] -> fumarate [mitochondrion] + succinate [cytoplasm] | several | - | KLMA_20795 | -
antiport: fumarate vs succinate [c]<=>[m] | fumarate [mitochondrion] + succinate [cytoplasm] -> succinate [mitochondrion] + fumarate [cytoplasm] | several | - | KLMA_20795 | -
antiport: fumarate vs succinate [c]<=>[m] | succinate [mitochondrion] + fumarate [cytoplasm] -> fumarate [mitochondrion] + succinate [cytoplasm] | several | - | KLMA_20485 | -
antiport: fumarate vs succinate [c]<=>[m] | fumarate [mitochondrion] + succinate [cytoplasm] -> succinate [mitochondrion] + fumarate [cytoplasm] | several | - | KLMA_20485 | -
antiport: fumarate vs succinate [c]<=>[m] | succinate [mitochondrion] + fumarate [cytoplasm] -> fumarate [mitochondrion] + succinate [cytoplasm] | several | - | KLMA_50433 | -
antiport: fumarate vs succinate [c]<=>[m] | fumarate [mitochondrion] + succinate [cytoplasm] -> succinate [mitochondrion] + fumarate [cytoplasm] | several | - | KLMA_50433 | -
antiport: fumarate vs succinate [e]<=>[c] | fumarate [cytoplasm] + succinate [extracellular] -> succinate [cytoplasm] + fumarate [extracellular] | several | - | KLMA_70354 | -
antiport: fumarate vs succinate [e]<=>[c] | succinate [cytoplasm] + fumarate [extracellular] -> fumarate [cytoplasm] + succinate [extracellular] | several | - | KLMA_70354 | -
antiport: fumarate vs succinate [e]<=>[c] | fumarate [cytoplasm] + succinate [extracellular] -> succinate [cytoplasm] + fumarate [extracellular] | several | - | KLMA_60531 | -
antiport: fumarate vs succinate [e]<=>[c] | succinate [cytoplasm] + fumarate [extracellular] -> fumarate [cytoplasm] + succinate [extracellular] | several | - | KLMA_60531 | -
antiport: fumarate vs succinate [e]<=>[c] | fumarate [cytoplasm] + succinate [extracellular] -> succinate [cytoplasm] + fumarate [extracellular] | several | - | KLMA_60041 | -
antiport: fumarate vs succinate [e]<=>[c] | succinate [cytoplasm] + fumarate [extracellular] -> fumarate [cytoplasm] + succinate [extracellular] | several | - | KLMA_60041 | -
antiport: fumarate vs succinate [e]<=>[c] | fumarate [cytoplasm] + succinate [extracellular] -> succinate [cytoplasm] + fumarate [extracellular] | several | - | KLMA_30093 | -
antiport: fumarate vs succinate [e]<=>[c] | succinate [cytoplasm] + fumarate [extracellular] -> fumarate [cytoplasm] + succinate [extracellular] | several | - | KLMA_30093 | -
antiport: fumarate vs succinate [e]<=>[c] | fumarate [cytoplasm] + succinate [extracellular] -> succinate [cytoplasm] + fumarate [extracellular] | several | - | KLMA_20795 | -
antiport: fumarate vs succinate [e]<=>[c] | succinate [cytoplasm] + fumarate [extracellular] -> fumarate [cytoplasm] + succinate [extracellular] | several | - | KLMA_20795 | -
antiport: fumarate vs succinate [e]<=>[c] | fumarate [cytoplasm] + succinate [extracellular] -> succinate [cytoplasm] + fumarate [extracellular] | several | - | KLMA_20485 | -
antiport: fumarate vs succinate [e]<=>[c] | succinate [cytoplasm] + fumarate [extracellular] -> fumarate [cytoplasm] + succinate [extracellular] | several | - | KLMA_20485 | -
antiport: fumarate vs succinate [e]<=>[c] | fumarate [cytoplasm] + succinate [extracellular] -> succinate [cytoplasm] + fumarate [extracellular] | several | - | KLMA_50433 | -
antiport: fumarate vs succinate [e]<=>[c] | succinate [cytoplasm] + fumarate [extracellular] -> fumarate [cytoplasm] + succinate [extracellular] | several | - | KLMA_50433 | -
diffusion: fumarate [e]<=>[c] | fumarate [cytoplasm] -> fumarate [extracellular] | several | - | KLMA_20691 | -
diffusion: fumarate [e]<=>[c] | fumarate [extracellular] -> fumarate [cytoplasm] | several | - | KLMA_20691 | -
diffusion: fumarate [e]<=>[c] | fumarate [cytoplasm] -> fumarate [extracellular] | several | - | KLMA_60040 | -
diffusion: fumarate [e]<=>[c] | fumarate [extracellular] -> fumarate [cytoplasm] | several | - | KLMA_60040 | -
diffusion: fumarate [e]<=>[c] | fumarate [cytoplasm] -> fumarate [extracellular] | several | - | KLMA_20459 | -
diffusion: fumarate [e]<=>[c] | fumarate [extracellular] -> fumarate [cytoplasm] | several | - | KLMA_20459 | -
diffusion: fumarate [e]<=>[c] | fumarate [cytoplasm] -> fumarate [extracellular] | several | - | KLMA_80367 | -
diffusion: fumarate [e]<=>[c] | fumarate [extracellular] -> fumarate [cytoplasm] | several | - | KLMA_80367 | -
diffusion: fumarate [e]<=>[c] | fumarate [cytoplasm] -> fumarate [extracellular] | several | - | KLMA_50592 | -
diffusion: fumarate [e]<=>[c] | fumarate [extracellular] -> fumarate [cytoplasm] | several | - | KLMA_50592 | -
diffusion: fumarate [e]<=>[c] | fumarate [cytoplasm] -> fumarate [extracellular] | several | - | KLMA_10712 | -
diffusion: fumarate [e]<=>[c] | fumarate [extracellular] -> fumarate [cytoplasm] | several | - | KLMA_10712 | -
diffusion: fumarate [e]<=>[c] | fumarate [cytoplasm] -> fumarate [extracellular] | several | - | KLMA_50274 | -
diffusion: fumarate [e]<=>[c] | fumarate [extracellular] -> fumarate [cytoplasm] | several | - | KLMA_50274 | -
symport: oxaloacetate, succinate [e]<=>[c] | oxaloacetate [cytoplasm] + succinate [extracellular] -> succinate [cytoplasm] + oxaloacetate [extracellular] | several | - | KLMA_20795 | -
symport: oxaloacetate, succinate [e]<=>[c] | succinate [cytoplasm] + oxaloacetate [extracellular] -> oxaloacetate [cytoplasm] + succinate [extracellular] | several | - | KLMA_30093 | -
antiport: H+ vs oxaloacetate [c]<=>[m] | H+ [cytoplasm] + oxaloacetate [cytoplasm] -> H+ [mitochondrion] + oxaloacetate [mitochondrion] | several | - | KLMA_70354 | -
antiport: H+ vs oxaloacetate [c]<=>[m] | H+ [mitochondrion] + oxaloacetate [mitochondrion] -> H+ [cytoplasm] + oxaloacetate [cytoplasm] | several | - | KLMA_70354 | -
antiport: H+ vs oxaloacetate [c]<=>[m] | H+ [cytoplasm] + oxaloacetate [cytoplasm] -> H+ [mitochondrion] + oxaloacetate [mitochondrion] | several | - | KLMA_60531 | -
antiport: H+ vs oxaloacetate [c]<=>[m] | H+ [mitochondrion] + oxaloacetate [mitochondrion] -> H+ [cytoplasm] + oxaloacetate [cytoplasm] | several | - | KLMA_60531 | -
antiport: H+ vs oxaloacetate [c]<=>[m] | H+ [cytoplasm] + oxaloacetate [cytoplasm] -> H+ [mitochondrion] + oxaloacetate [mitochondrion] | several | - | KLMA_60041 | -
antiport: H+ vs oxaloacetate [c]<=>[m] | H+ [mitochondrion] + oxaloacetate [mitochondrion] -> H+ [cytoplasm] + oxaloacetate [cytoplasm] | several | - | KLMA_60041 | -
antiport: H+ vs oxaloacetate [c]<=>[m] | H+ [cytoplasm] + oxaloacetate [cytoplasm] -> H+ [mitochondrion] + oxaloacetate [mitochondrion] | several | - | KLMA_30093 | -
antiport: H+ vs oxaloacetate [c]<=>[m] | H+ [mitochondrion] + oxaloacetate [mitochondrion] -> H+ [cytoplasm] + oxaloacetate [cytoplasm] | several | - | KLMA_30093 | -
antiport: H+ vs oxaloacetate [c]<=>[m] | H+ [cytoplasm] + oxaloacetate [cytoplasm] -> H+ [mitochondrion] + oxaloacetate [mitochondrion] | several | - | KLMA_20795 | -
antiport: H+ vs oxaloacetate [c]<=>[m] | H+ [mitochondrion] + oxaloacetate [mitochondrion] -> H+ [cytoplasm] + oxaloacetate [cytoplasm] | several | - | KLMA_20795 | -
antiport: H+ vs oxaloacetate [c]<=>[m] | H+ [cytoplasm] + oxaloacetate [cytoplasm] -> H+ [mitochondrion] + oxaloacetate [mitochondrion] | several | - | KLMA_20485 | -
antiport: H+ vs oxaloacetate [c]<=>[m] | H+ [mitochondrion] + oxaloacetate [mitochondrion] -> H+ [cytoplasm] + oxaloacetate [cytoplasm] | several | - | KLMA_20485 | -
antiport: H+ vs oxaloacetate [c]<=>[m] | H+ [cytoplasm] + oxaloacetate [cytoplasm] -> H+ [mitochondrion] + oxaloacetate [mitochondrion] | several | - | KLMA_50433 | -
antiport: H+ vs oxaloacetate [c]<=>[m] | H+ [mitochondrion] + oxaloacetate [mitochondrion] -> H+ [cytoplasm] + oxaloacetate [cytoplasm] | several | - | KLMA_50433 | -
antiport: H+ vs oxaloacetate [c]<=>[m] | H+ [cytoplasm] + oxaloacetate [cytoplasm] -> H+ [mitochondrion] + oxaloacetate [mitochondrion] | several | - | KLMA_80068 | -
antiport: H+ vs oxaloacetate [c]<=>[m] | H+ [mitochondrion] + oxaloacetate [mitochondrion] -> H+ [cytoplasm] + oxaloacetate [cytoplasm] | several | - | KLMA_80068 | -
antiport: H+ vs oxaloacetate [e]<=>[c] | oxaloacetate [cytoplasm] + H+ [extracellular] -> H+ [cytoplasm] + oxaloacetate [extracellular] | several | - | KLMA_70354 | -
symport: oxaloacetate, succinate [e]<=>[c] | succinate [cytoplasm] + oxaloacetate [extracellular] -> oxaloacetate [cytoplasm] + succinate [extracellular] | several | - | KLMA_20795 | -
antiport: H+ vs oxaloacetate [e]<=>[c] | oxaloacetate [cytoplasm] + H+ [extracellular] -> H+ [cytoplasm] + oxaloacetate [extracellular] | several | - | KLMA_60531 | -
antiport: H+ vs oxaloacetate [e]<=>[c] | H+ [cytoplasm] + oxaloacetate [extracellular] -> oxaloacetate [cytoplasm] + H+ [extracellular] | several | - | KLMA_70354 | -
antiport: H+ vs oxaloacetate [e]<=>[c] | oxaloacetate [cytoplasm] + H+ [extracellular] -> H+ [cytoplasm] + oxaloacetate [extracellular] | several | - | KLMA_60041 | -
antiport: H+ vs oxaloacetate [e]<=>[c] | H+ [cytoplasm] + oxaloacetate [extracellular] -> oxaloacetate [cytoplasm] + H+ [extracellular] | several | - | KLMA_60531 | -
antiport: H+ vs oxaloacetate [e]<=>[c] | oxaloacetate [cytoplasm] + H+ [extracellular] -> H+ [cytoplasm] + oxaloacetate [extracellular] | several | - | KLMA_30093 | -
antiport: H+ vs oxaloacetate [e]<=>[c] | H+ [cytoplasm] + oxaloacetate [extracellular] -> oxaloacetate [cytoplasm] + H+ [extracellular] | several | - | KLMA_60041 | -
antiport: H+ vs oxaloacetate [e]<=>[c] | oxaloacetate [cytoplasm] + H+ [extracellular] -> H+ [cytoplasm] + oxaloacetate [extracellular] | several | - | KLMA_20795 | -
antiport: H+ vs oxaloacetate [e]<=>[c] | H+ [cytoplasm] + oxaloacetate [extracellular] -> oxaloacetate [cytoplasm] + H+ [extracellular] | several | - | KLMA_30093 | -
antiport: H+ vs oxaloacetate [e]<=>[c] | oxaloacetate [cytoplasm] + H+ [extracellular] -> H+ [cytoplasm] + oxaloacetate [extracellular] | several | - | KLMA_20485 | -
antiport: H+ vs oxaloacetate [e]<=>[c] | H+ [cytoplasm] + oxaloacetate [extracellular] -> oxaloacetate [cytoplasm] + H+ [extracellular] | several | - | KLMA_20795 | -
antiport: H+ vs oxaloacetate [e]<=>[c] | oxaloacetate [cytoplasm] + H+ [extracellular] -> H+ [cytoplasm] + oxaloacetate [extracellular] | several | - | KLMA_50433 | -
antiport: H+ vs oxaloacetate [e]<=>[c] | H+ [cytoplasm] + oxaloacetate [extracellular] -> oxaloacetate [cytoplasm] + H+ [extracellular] | several | - | KLMA_20485 | -
antiport: H+ vs oxaloacetate [e]<=>[c] | oxaloacetate [cytoplasm] + H+ [extracellular] -> H+ [cytoplasm] + oxaloacetate [extracellular] | several | - | KLMA_80068 | -
antiport: H+ vs oxaloacetate [e]<=>[c] | H+ [cytoplasm] + oxaloacetate [extracellular] -> oxaloacetate [cytoplasm] + H+ [extracellular] | several | - | KLMA_50433 | -
diffusion: oxaloacetate [e]<=>[c] | oxaloacetate [cytoplasm] -> oxaloacetate [extracellular] | several | - | KLMA_20691 | -
antiport: H+ vs oxaloacetate [e]<=>[c] | H+ [cytoplasm] + oxaloacetate [extracellular] -> oxaloacetate [cytoplasm] + H+ [extracellular] | several | - | KLMA_80068 | -
diffusion: oxaloacetate [e]<=>[c] | oxaloacetate [cytoplasm] -> oxaloacetate [extracellular] | several | - | KLMA_60040 | -
diffusion: oxaloacetate [e]<=>[c] | oxaloacetate [extracellular] -> oxaloacetate [cytoplasm] | several | - | KLMA_20691 | -
diffusion: oxaloacetate [e]<=>[c] | oxaloacetate [cytoplasm] -> oxaloacetate [extracellular] | several | - | KLMA_20459 | -
diffusion: oxaloacetate [e]<=>[c] | oxaloacetate [extracellular] -> oxaloacetate [cytoplasm] | several | - | KLMA_60040 | -
diffusion: oxaloacetate [e]<=>[c] | oxaloacetate [cytoplasm] -> oxaloacetate [extracellular] | several | - | KLMA_80367 | -
diffusion: oxaloacetate [e]<=>[c] | oxaloacetate [extracellular] -> oxaloacetate [cytoplasm] | several | - | KLMA_20459 | -
diffusion: oxaloacetate [e]<=>[c] | oxaloacetate [cytoplasm] -> oxaloacetate [extracellular] | several | - | KLMA_50592 | -
diffusion: oxaloacetate [e]<=>[c] | oxaloacetate [extracellular] -> oxaloacetate [cytoplasm] | several | - | KLMA_80367 | -
diffusion: oxaloacetate [e]<=>[c] | oxaloacetate [cytoplasm] -> oxaloacetate [extracellular] | several | - | KLMA_10712 | -
diffusion: oxaloacetate [e]<=>[c] | oxaloacetate [extracellular] -> oxaloacetate [cytoplasm] | several | - | KLMA_50592 | -
diffusion: oxaloacetate [e]<=>[c] | oxaloacetate [cytoplasm] -> oxaloacetate [extracellular] | several | - | KLMA_50274 | -
diffusion: oxaloacetate [e]<=>[c] | oxaloacetate [extracellular] -> oxaloacetate [cytoplasm] | several | - | KLMA_10712 | -
diffusion: oxaloacetate [e]<=>[c] | oxaloacetate [extracellular] -> oxaloacetate [cytoplasm] | several | - | KLMA_50274 | -
antiport: H+ vs succinate [e]<=>[c] | H+ [cytoplasm] + succinate [extracellular] -> succinate [cytoplasm] + H+ [extracellular] | several | - | KLMA_80071 | -
antiport: H+ vs succinate [e]<=>[c] | succinate [cytoplasm] + H+ [extracellular] -> H+ [cytoplasm] + succinate [extracellular] | several | - | KLMA_80071 | -
antiport: H+ vs succinate [e]<=>[c] | H+ [cytoplasm] + succinate [extracellular] -> succinate [cytoplasm] + H+ [extracellular] | several | - | KLMA_10009 | -
antiport: H+ vs succinate [e]<=>[c] | succinate [cytoplasm] + H+ [extracellular] -> H+ [cytoplasm] + succinate [extracellular] | several | - | KLMA_10009 | -
antiport: H+ vs succinate [e]<=>[c] | H+ [cytoplasm] + succinate [extracellular] -> succinate [cytoplasm] + H+ [extracellular] | several | - | KLMA_30001 | -
antiport: H+ vs succinate [e]<=>[c] | succinate [cytoplasm] + H+ [extracellular] -> H+ [cytoplasm] + succinate [extracellular] | several | - | KLMA_30001 | -
antiport: H+ vs succinate [e]<=>[c] | H+ [cytoplasm] + succinate [extracellular] -> succinate [cytoplasm] + H+ [extracellular] | several | - | KLMA_50001 | -
antiport: H+ vs succinate [e]<=>[c] | succinate [cytoplasm] + H+ [extracellular] -> H+ [cytoplasm] + succinate [extracellular] | several | - | KLMA_50001 | -
antiport: H+ vs succinate [e]<=>[c] | H+ [cytoplasm] + succinate [extracellular] -> succinate [cytoplasm] + H+ [extracellular] | several | - | KLMA_50327 | -
antiport: H+ vs succinate [e]<=>[c] | succinate [cytoplasm] + H+ [extracellular] -> H+ [cytoplasm] + succinate [extracellular] | several | - | KLMA_50327 | -
antiport: H+ vs succinate [e]<=>[c] | H+ [cytoplasm] + succinate [extracellular] -> succinate [cytoplasm] + H+ [extracellular] | several | - | KLMA_60558 | -
antiport: H+ vs succinate [e]<=>[c] | succinate [cytoplasm] + H+ [extracellular] -> H+ [cytoplasm] + succinate [extracellular] | several | - | KLMA_60558 | -
antiport: H+ vs succinate [e]<=>[c] | H+ [cytoplasm] + succinate [extracellular] -> succinate [cytoplasm] + H+ [extracellular] | several | - | KLMA_70001 | -
antiport: H+ vs succinate [e]<=>[c] | succinate [cytoplasm] + H+ [extracellular] -> H+ [cytoplasm] + succinate [extracellular] | several | - | KLMA_70001 | -
antiport: H+ vs succinate [e]<=>[c] | H+ [cytoplasm] + succinate [extracellular] -> succinate [cytoplasm] + H+ [extracellular] | several | - | KLMA_30093 | -
antiport: H+ vs succinate [e]<=>[c] | succinate [cytoplasm] + H+ [extracellular] -> H+ [cytoplasm] + succinate [extracellular] | several | - | KLMA_30093 | -
antiport: H+ vs succinate [e]<=>[c] | H+ [cytoplasm] + succinate [extracellular] -> succinate [cytoplasm] + H+ [extracellular] | several | - | KLMA_20795 | -
antiport: H+ vs succinate [e]<=>[c] | succinate [cytoplasm] + H+ [extracellular] -> H+ [cytoplasm] + succinate [extracellular] | several | - | KLMA_20795 | -
antiport: H+ vs succinate [e]<=>[c] | H+ [cytoplasm] + succinate [extracellular] -> succinate [cytoplasm] + H+ [extracellular] | several | - | KLMA_50233 | -
antiport: H+ vs succinate [e]<=>[c] | succinate [cytoplasm] + H+ [extracellular] -> H+ [cytoplasm] + succinate [extracellular] | several | - | KLMA_50233 | -
antiport: H+ vs succinate [e]<=>[c] | H+ [cytoplasm] + succinate [extracellular] -> succinate [cytoplasm] + H+ [extracellular] | several | - | KLMA_70354 | -
antiport: H+ vs succinate [e]<=>[c] | succinate [cytoplasm] + H+ [extracellular] -> H+ [cytoplasm] + succinate [extracellular] | several | - | KLMA_70354 | -
antiport: H+ vs succinate [e]<=>[c] | H+ [cytoplasm] + succinate [extracellular] -> succinate [cytoplasm] + H+ [extracellular] | several | - | KLMA_30276 | -
antiport: H+ vs succinate [e]<=>[c] | succinate [cytoplasm] + H+ [extracellular] -> H+ [cytoplasm] + succinate [extracellular] | several | - | KLMA_30276 | -
antiport: H+ vs succinate [e]<=>[c] | H+ [cytoplasm] + succinate [extracellular] -> succinate [cytoplasm] + H+ [extracellular] | several | - | KLMA_50433 | -
antiport: H+ vs succinate [e]<=>[c] | succinate [cytoplasm] + H+ [extracellular] -> H+ [cytoplasm] + succinate [extracellular] | several | - | KLMA_50433 | -
antiport: H+ vs succinate [e]<=>[c] | H+ [cytoplasm] + succinate [extracellular] -> succinate [cytoplasm] + H+ [extracellular] | several | - | KLMA_40096 | -
antiport: H+ vs succinate [e]<=>[c] | succinate [cytoplasm] + H+ [extracellular] -> H+ [cytoplasm] + succinate [extracellular] | several | - | KLMA_40096 | -
antiport: H+ vs succinate [e]<=>[c] | H+ [cytoplasm] + succinate [extracellular] -> succinate [cytoplasm] + H+ [extracellular] | several | - | KLMA_20544 | -

Subsystem: Transport